AGORA2 Escherichia coli KTE190: Histidine metabolism
Organism: Escherichia coli KTE190
17 reactions and 21 genes.

- ATP + 5-Phospho-alpha-D-ribose 1-diphosphate → Diphosphate + 1-(5-Phosphoribosyl)-ATP in the cytosol. ATP phosphoribosyltransferase (EC 2.4.2.17), encoded by 1181736.3.2543_1.peg.
- H2O + 1-(5-Phosphoribosyl)-ATP → H+ + Diphosphate + 1-(5-Phosphoribosyl)-AMP in the cytosol. phosphoribosyl-ATP pyrophosphatase (EC 3.6.1.31), encoded by 1181736.3.2550_5_4.peg.
- H2O + 1-(5-Phosphoribosyl)-AMP → 1-(5-Phosphoribosyl)-5-[(5-phosphoribosylamino)methylideneamino]imidazole-4-carboxamide in the cytosol. phosphoribosyl-AMP cyclohydrolase (EC 3.5.4.19), encoded by 1181736.3.2550_5_4.peg.
- 1-(5-Phosphoribosyl)-5-[(5-phosphoribosylamino)methylideneamino]imidazole-4-carboxamide ⇌ 5-[(5-phospho-1-deoxyribulos-1-ylamino)methylideneamino]-1-(5-phosphoribosyl)imidazole-4-carboxamide in the cytosol. 1-(5-phosphoribosyl)-5-[(5-phosphoribosylamino)methylideneamino)imidazole-4-carboxamide isomerase (EC 5.3.1.16), encoded by 1181736.3.2548_6.peg.
- L-glutamine + 5-[(5-phospho-1-deoxyribulos-1-ylamino)methylideneamino]-1-(5-phosphoribosyl)imidazole-4-carboxamide → 5-Amino-1-(5-Phospho-D-ribosyl)imidazole-4-carboxamide + D-erythro-1-(Imidazol-4-yl)glycerol 3-phosphate + L-glutamate + H+ in the cytosol. Imidazole-glycerol-3-phosphate synthase (EC 2.4.2.-), encoded by 1181736.3.2547_7.peg.
- D-erythro-1-(Imidazol-4-yl)glycerol 3-phosphate → H2O + 3-(Imidazol-4-yl)-2-oxopropyl phosphate in the cytosol. imidazoleglycerol-phosphate dehydratase (EC 4.2.1.19), encoded by 1181736.3.2546_11_8.peg.
- 2-Oxoglutarate + L-Histidinol phosphate ⇌ L-glutamate + 3-(Imidazol-4-yl)-2-oxopropyl phosphate in the cytosol. Histidinol-phosphate aminotransferase (EC 2.6.1.9), encoded by 1181736.3.2545_9.peg.
- N-Formimidoyl-L-glutamate + H2O + H+ → Formamide + L-glutamate in the cytosol. formimidoylglutamase (EC 3.5.3.8), encoded by A13Q_RS00240.
- H2O + L-Histidinol phosphate → L-Histidinol + phosphate in the cytosol. histidinol-phosphatase (EC 3.1.3.15), encoded by 1181736.3.2546_11_8.peg.
- H2O + L-Histidinol + 2 NAD+ → 3 H+ + L-histidine + 2 NADH in the cytosol. histidinol dehydrogenase (EC 1.1.1.23), encoded by 1181736.3.2544_15.peg.
- L-histidine → Ammonium + Urocanate in the cytosol. Histidase (EC 4.3.1.3), encoded by A13Q_RS0123750 or WP_001316209.1.
- H+ + L-histidine → CO2 + Histamine in the cytosol. Histidine Decarboxylase (EC 4.1.1.22, 4.1.1.28), encoded by WP_001005579.1 or A13Q_RS01125.
- L-Histidinol + NAD+ ⇌ H+ + L-Histidinal + NADH in the cytosol. L-histidinol:NAD+ oxidoreductase, encoded by (A13Q_RS11170 or WP_001376955.1) or (WP_001376955.1 or A13Q_RS11170).
- H2O + L-Histidinal + NAD+ → 2 H+ + L-histidine + NADH in the cytosol. L-histidinal:NAD+ oxidoreductase, encoded by (WP_001376955.1 or A13Q_RS11170) or (A13Q_RS11170 or WP_001376955.1).
- H2O + imidazole-4-acetaldehyde + NAD+ → 2 H+ + imidazol-4-ylacetate + NADH in the cytosol. Imidazole Acetaldeyde Dehydrogenase (EC 1.2.1.3), encoded by WP_000115926.1 or WP_000153502.1 or WP_001309845.1 or WP_001075682.1 or WP_001065562.1.
- H2O + Indole-3-acetamide → indole-3-acetate + Ammonium in the cytosol. iad[c] amidohydrolase (EC 3.5.1.4), encoded by A13Q_RS20080.
- H2O + N-Formyl-L-aspartate ⇌ L-aspartate + Formate in the cytosol. N-Formyl-L-aspartate amidohydrolase, encoded by A13Q_RS12415.

Genes: 1181736.3.2543_1.peg, A13Q_RS00240, A13Q_RS0123750, WP_001316209.1, WP_001005579.1, A13Q_RS01125, 1181736.3.2544_15.peg, A13Q_RS11170, WP_001376955.1, 1181736.3.2546_11_8.peg, 1181736.3.2545_9.peg, 1181736.3.2547_7.peg, WP_000115926.1, WP_000153502.1, WP_001309845.1, WP_001075682.1, WP_001065562.1, A13Q_RS20080, A13Q_RS12415, 1181736.3.2550_5_4.peg, 1181736.3.2548_6.peg